Pathway: Aminobenzoate degradation - Xanthomonas citri pv. citri MN10
KEGG pathway xcw00627
Organism: Xanthomonas citri pv. citri MN10 (Prokaryotes > Bacteria > other Gammaproteobacteria > Xanthomonas)
Genes are placed on KEGG's reference pathway by orthology. The organism may not use every step.
Class: Metabolism > Xenobiotics biodegradation and metabolism

Reactions:
* Benzoyl phosphate => Benzoate. Benzoyl phosphate + H2O <=> Benzoate + Orthophosphate (R01421, EC 3.6.1.7). Catalysed by acylphosphatase: J162_01061.
* Vanillate => 3,4-Dihydroxybenzoate. Vanillate + Oxygen + NADH + H+ <=> 3,4-Dihydroxybenzoate + NAD+ + H2O + Formaldehyde (R05274, EC 1.14.13.82). Catalysed by vanillate monooxygenase: J162_00481; vanillate monooxygenase ferredoxin subunit: J162_00480.
* 4-Hydroxybenzaldehyde => 4-Hydroxybenzoate. 4-Hydroxybenzaldehyde + NAD+ + H2O <=> 4-Hydroxybenzoate + NADH + H+ (R01293, EC 1.2.1.28). Catalysed by benzaldehyde dehydrogenase (NAD): J162_00471.
* Benzaldehyde => Benzoate. Benzaldehyde + NAD+ + H2O <=> Benzoate + NADH + H+ (R01419, EC 1.2.1.28). Catalysed by benzaldehyde dehydrogenase (NAD): J162_00471.
* Benzamide => Benzoate. Benzamide + H2O <=> Benzoate + Ammonia (R05590, EC 3.5.1.4). Catalysed by amidase: J162_01125.
